Aflatoxin biosynthesis in Salinispora tropica (strain ATCC BAA-916 / DSM 44818 / CNB-440)
Subsystem of Path2Models BMID000000141604, a genome-scale metabolic model of Salinispora tropica (strain ATCC BAA-916 / DSM 44818 / CNB-440). It holds 1 reaction and 5 genes.
The model assigns no subsystems; reactions are grouped by the KEGG pathway of their KEGG reaction, so a group may be only a fragment of its pathway. Arrows are two-way because the pipeline did not curate directions.

- H(+) + malonyl-CoA(5-) + ADP + phosphate <=> acetyl-CoA(4-) + ATP + bicarbonate in the intracellular. Acetyl-CoA:carbon-dioxide ligase (ADP-forming) (EC 6.4.1.2), encoded by STROP_RS00125 [Strop_0025] or STROP_RS12600 [Strop_2503] or accB [Strop_2504] or STROP_RS12610 [Strop_2505] or STROP_RS04300 [Strop_0849].